ecModel_batch_improved (Yeast-Species-GEMs, ec_yHMPu5000034710_Kluyveromyces_dobzhanskii_GEM): Reactions with no subsystem (part 12 of 19)
Organism: an organism that the file does not name
3459 reactions and 605 genes.

2110. 1-phosphatidyl-1D-myo-inositol 3-phosphate (1-16:1, 2-18:1) transport, vacuolar membrane-Golgi membrane (reversible)
   1-phosphatidyl-1D-myo-inositol 3-phosphate (1-16:1, 2-18:1) [Golgi membrane] → 1-phosphatidyl-1D-myo-inositol 3-phosphate (1-16:1, 2-18:1) [vacuolar membrane]

2111. PI 3,5-P2 phosphatase (1-18:0, 2-18:1), vacuolar membrane, EC 3.1.3.-
   H2O + 1-phosphatidyl-1D-myo-inositol 3,5-bisphosphate (1-18:0, 2-18:1) → phosphate + 1-phosphatidyl-1D-myo-inositol 3-phosphate (1-18:0, 2-18:1)  (vacuolar membrane)
   Genes: A0A0A8L634_9SACH and A0A0A8L563_9SACH

2112. 1-phosphatidyl-1D-myo-inositol 3-phosphate (1-18:0, 2-18:1) transport, vacuolar membrane-ER membrane
   1-phosphatidyl-1D-myo-inositol 3-phosphate (1-18:0, 2-18:1) [vacuolar membrane] → 1-phosphatidyl-1D-myo-inositol 3-phosphate (1-18:0, 2-18:1) [endoplasmic reticulum membrane]

2113. 1-phosphatidyl-1D-myo-inositol 3-phosphate (1-18:0, 2-18:1) transport, vacuolar membrane-ER membrane (reversible)
   1-phosphatidyl-1D-myo-inositol 3-phosphate (1-18:0, 2-18:1) [endoplasmic reticulum membrane] → 1-phosphatidyl-1D-myo-inositol 3-phosphate (1-18:0, 2-18:1) [vacuolar membrane]

2114. 1-phosphatidyl-1D-myo-inositol 3-phosphate (1-18:0, 2-18:1) transport, vacuolar membrane-Golgi membrane
   1-phosphatidyl-1D-myo-inositol 3-phosphate (1-18:0, 2-18:1) [vacuolar membrane] → 1-phosphatidyl-1D-myo-inositol 3-phosphate (1-18:0, 2-18:1) [Golgi membrane]

2115. 1-phosphatidyl-1D-myo-inositol 3-phosphate (1-18:0, 2-18:1) transport, vacuolar membrane-Golgi membrane (reversible)
   1-phosphatidyl-1D-myo-inositol 3-phosphate (1-18:0, 2-18:1) [Golgi membrane] → 1-phosphatidyl-1D-myo-inositol 3-phosphate (1-18:0, 2-18:1) [vacuolar membrane]

2116. PI 3,5-P2 phosphatase (1-18:1, 2-18:1), vacuolar membrane, EC 3.1.3.-
   H2O + 1-phosphatidyl-1D-myo-inositol 3,5-bisphosphate (1-18:1, 2-18:1) → phosphate + 1-phosphatidyl-1D-myo-inositol 3-phosphate (1-18:1, 2-18:1)  (vacuolar membrane)
   Genes: A0A0A8L634_9SACH and A0A0A8L563_9SACH

2117. 1-phosphatidyl-1D-myo-inositol 3-phosphate (1-18:1, 2-18:1) transport, vacuolar membrane-ER membrane
   1-phosphatidyl-1D-myo-inositol 3-phosphate (1-18:1, 2-18:1) [vacuolar membrane] → 1-phosphatidyl-1D-myo-inositol 3-phosphate (1-18:1, 2-18:1) [endoplasmic reticulum membrane]

2118. 1-phosphatidyl-1D-myo-inositol 3-phosphate (1-18:1, 2-18:1) transport, vacuolar membrane-ER membrane (reversible)
   1-phosphatidyl-1D-myo-inositol 3-phosphate (1-18:1, 2-18:1) [endoplasmic reticulum membrane] → 1-phosphatidyl-1D-myo-inositol 3-phosphate (1-18:1, 2-18:1) [vacuolar membrane]

2119. 1-phosphatidyl-1D-myo-inositol 3-phosphate (1-18:1, 2-18:1) transport, vacuolar membrane-Golgi membrane
   1-phosphatidyl-1D-myo-inositol 3-phosphate (1-18:1, 2-18:1) [vacuolar membrane] → 1-phosphatidyl-1D-myo-inositol 3-phosphate (1-18:1, 2-18:1) [Golgi membrane]

2120. 1-phosphatidyl-1D-myo-inositol 3-phosphate (1-18:1, 2-18:1) transport, vacuolar membrane-Golgi membrane (reversible)
   1-phosphatidyl-1D-myo-inositol 3-phosphate (1-18:1, 2-18:1) [Golgi membrane] → 1-phosphatidyl-1D-myo-inositol 3-phosphate (1-18:1, 2-18:1) [vacuolar membrane]

2121. episteryl ester hydrolase (16:1), lipid particle, EC 3.1.1.13
   H2O + episteryl palmitoleate → H+ + palmitoleate + episterol  (lipid particle)
   Genes: A0A0A8L7Q6_9SACH

2122. hexadecenoate (n-C16:1) transport, cytoplasm-lipid particle (reversible)
   palmitoleate [lipid particle] → palmitoleate [cytoplasm]

2123. palmitoleate [cytoplasm] SLIME rxn
   palmitoleate → 0.253405 fatty acid backbone + 0.254413 C16:1 chain  (cytoplasm)
   Note: NOTES: pseudo-reaction part of the SLIMEr formalism (PR #112); units in mg/gDWh

2124. fatty acid transport
   palmitoleate [cytoplasm] → palmitoleate [peroxisome]

2125. fatty acid transport (reversible)
   palmitoleate [peroxisome] → palmitoleate [cytoplasm]

2126. palmitoleate transport, cytoplasm-ER membrane
   palmitoleate [cytoplasm] → palmitoleate [endoplasmic reticulum membrane]

2127. palmitoleate transport, cytoplasm-ER membrane (reversible)
   palmitoleate [endoplasmic reticulum membrane] → palmitoleate [cytoplasm]

2128. hexadecenoate (n-C16:1) transport, cytoplasm-lipid particle
   palmitoleate [cytoplasm] → palmitoleate [lipid particle]

2129. hexadecenoate (n-C16:1) transport (reversible)
   palmitoleate [cytoplasm] → palmitoleate [extracellular]

2130. hexadecenoate (n-C16:1) transport
   palmitoleate [extracellular] → palmitoleate [cytoplasm]

2131. palmitoleate transport, cell envelope-cytoplasm (reversible)
   palmitoleate [cytoplasm] → palmitoleate [cell envelope]

2132. palmitoleate transport, cell envelope-cytoplasm
   palmitoleate [cell envelope] → palmitoleate [cytoplasm]

2133. episterol transport, ER membrane-lipid particle (reversible)
   episterol [lipid particle] → episterol [endoplasmic reticulum membrane]

2134. episterol transport, ER membrane-lipid particle
   episterol [endoplasmic reticulum membrane] → episterol [lipid particle]

2135. episterol transport, cytoplasm-ER membrane (reversible)
   episterol [endoplasmic reticulum membrane] → episterol [cytoplasm]

2136. episterol transport, cytoplasm-ER membrane
   episterol [cytoplasm] → episterol [endoplasmic reticulum membrane]

2137. episterol transport (reversible)
   episterol [cytoplasm] → episterol [extracellular]
   Genes: A0A0A8LBS6_9SACH or A0A0A8L2J0_9SACH or A0A0A8L5W9_9SACH

2138. episterol transport
   episterol [extracellular] → episterol [cytoplasm]
   Genes: A0A0A8LBS6_9SACH or A0A0A8L2J0_9SACH or A0A0A8L5W9_9SACH

2139. episteryl ester hydrolase (18:1), lipid particle, EC 3.1.1.13
   H2O + episteryl oleate → H+ + oleate + episterol  (lipid particle)
   Genes: A0A0A8L7Q6_9SACH

2140. fecosteryl ester hydrolase (16:1), lipid particle, EC 3.1.1.13
   H2O + fecosteryl palmitoleate → fecosterol + H+ + palmitoleate  (lipid particle)
   Genes: A0A0A8L7Q6_9SACH

2141. fecosterol transport, ER membrane-lipid particle (reversible)
   fecosterol [lipid particle] → fecosterol [endoplasmic reticulum membrane]

2142. fecosterol transport, ER membrane-lipid particle
   fecosterol [endoplasmic reticulum membrane] → fecosterol [lipid particle]

2143. fecosterol transport, cytoplasm-ER membrane (reversible)
   fecosterol [endoplasmic reticulum membrane] → fecosterol [cytoplasm]

2144. fecosterol transport, cytoplasm-ER membrane
   fecosterol [cytoplasm] → fecosterol [endoplasmic reticulum membrane]

2145. fecosterol transport (reversible)
   fecosterol [cytoplasm] → fecosterol [extracellular]
   Genes: A0A0A8LBS6_9SACH or A0A0A8L2J0_9SACH or A0A0A8L5W9_9SACH

2146. fecosterol transport
   fecosterol [extracellular] → fecosterol [cytoplasm]
   Genes: A0A0A8LBS6_9SACH or A0A0A8L2J0_9SACH or A0A0A8L5W9_9SACH

2147. fecosterol transport (reversible)
   fecosterol [cytoplasm] → fecosterol [cell envelope]
   Genes: A0A0A8LBS6_9SACH or A0A0A8L2J0_9SACH or A0A0A8L5W9_9SACH

2148. fecosterol transport
   fecosterol [cell envelope] → fecosterol [cytoplasm]
   Genes: A0A0A8LBS6_9SACH or A0A0A8L2J0_9SACH or A0A0A8L5W9_9SACH

2149. fecosteryl ester hydrolase (18:1), lipid particle, EC 3.1.1.13
   H2O + fecosteryl oleate → fecosterol + H+ + oleate  (lipid particle)
   Genes: A0A0A8L7Q6_9SACH

2150. lanosteryl ester hydrolase (16:1), lipid particle, EC 3.1.1.13
   H2O + lanosteryl palmitoleate → H+ + palmitoleate + lanosterol  (lipid particle)
   Genes: A0A0A8L7Q6_9SACH

2151. lanosterol transport, ER membrane-lipid particle (reversible)
   lanosterol [lipid particle] → lanosterol [endoplasmic reticulum membrane]

2152. lanosterol transport, ER membrane-lipid particle
   lanosterol [endoplasmic reticulum membrane] → lanosterol [lipid particle]

2153. lanosterol transport, cytoplasm-ER membrane (reversible)
   lanosterol [endoplasmic reticulum membrane] → lanosterol [cytoplasm]

2154. lanosterol transport, cytoplasm-ER membrane
   lanosterol [cytoplasm] → lanosterol [endoplasmic reticulum membrane]

2155. lanosterol transport (reversible)
   lanosterol [cytoplasm] → lanosterol [extracellular]
   Genes: A0A0A8LBS6_9SACH or A0A0A8L2J0_9SACH or A0A0A8L5W9_9SACH

2156. lanosterol transport
   lanosterol [extracellular] → lanosterol [cytoplasm]
   Genes: A0A0A8LBS6_9SACH or A0A0A8L2J0_9SACH or A0A0A8L5W9_9SACH

2157. lanosteryl ester hydrolase (18:1), lipid particle, EC 3.1.1.13
   H2O + lanosteryl oleate → H+ + oleate + lanosterol  (lipid particle)
   Genes: A0A0A8L7Q6_9SACH

2158. zymosteryl ester hydrolase (16:1), lipid particle, EC 3.1.1.13
   H2O + zymosteryl palmitoleate → H+ + zymosterol + palmitoleate  (lipid particle)
   Genes: A0A0A8L7Q6_9SACH

2159. zymosterol transport, ER membrane-lipid particle (reversible)
   zymosterol [lipid particle] → zymosterol [endoplasmic reticulum membrane]

2160. zymosterol transport, ER membrane-lipid particle
   zymosterol [endoplasmic reticulum membrane] → zymosterol [lipid particle]

2161. zymosterol transport, cytoplasm-ER membrane (reversible)
   zymosterol [endoplasmic reticulum membrane] → zymosterol [cytoplasm]

2162. zymosterol transport, cytoplasm-ER membrane
   zymosterol [cytoplasm] → zymosterol [endoplasmic reticulum membrane]

2163. zymosterol transport (reversible)
   zymosterol [cytoplasm] → zymosterol [cell envelope]
   Genes: A0A0A8LBS6_9SACH or A0A0A8L2J0_9SACH or A0A0A8L5W9_9SACH

2164. zymosterol transport
   zymosterol [cell envelope] → zymosterol [cytoplasm]
   Genes: A0A0A8LBS6_9SACH or A0A0A8L2J0_9SACH or A0A0A8L5W9_9SACH

2165. zymosterol transport (reversible)
   zymosterol [cell envelope] → zymosterol [extracellular]
   Genes: A0A0A8LBS6_9SACH or A0A0A8L2J0_9SACH or A0A0A8L5W9_9SACH

2166. zymosterol transport
   zymosterol [extracellular] → zymosterol [cell envelope]
   Genes: A0A0A8LBS6_9SACH or A0A0A8L2J0_9SACH or A0A0A8L5W9_9SACH

2167. zymosteryl ester hydrolase (18:1), lipid particle, EC 3.1.1.13
   H2O + zymosteryl oleate → H+ + zymosterol + oleate  (lipid particle)
   Genes: A0A0A8L7Q6_9SACH

2168. zymosteryl ester hydrolase (16:1), cell envelope, EC 3.1.1.13
   H2O + zymosteryl palmitoleate → H+ + zymosterol + palmitoleate  (cell envelope)
   Genes: A0A0A8L7Q6_9SACH

2169. zymosteryl ester hydrolase (18:1), cell envelope, EC 3.1.1.13
   H2O + zymosteryl oleate → H+ + zymosterol + oleate  (cell envelope)
   Genes: A0A0A8L7Q6_9SACH

2170. (R)-mevalonate transport
   (R)-mevalonate [extracellular] → (R)-mevalonate [cytoplasm]

2171. (R)-mevalonate transport (reversible)
   (R)-mevalonate [cytoplasm] → (R)-mevalonate [extracellular]

2172. (R,R)-butanediol transport
   (R,R)-2,3-butanediol [cytoplasm] → (R,R)-2,3-butanediol [extracellular]

2173. (R,R)-butanediol transport (reversible)
   (R,R)-2,3-butanediol [extracellular] → (R,R)-2,3-butanediol [cytoplasm]

2174. 5-formyltetrahydrofolic acid transport
   5-formyltetrahydrofolic acid [extracellular] → 5-formyltetrahydrofolic acid [cytoplasm]

2175. 5-formyltetrahydrofolate:10-formyltetrahydrofolate isomerase
   5-formyltetrahydrofolic acid + ATP + H2O → 10-formyl-THF + ADP + H+ + phosphate  (cytoplasm)
   Genes: A0A0A8KZ22_9SACH

2176. 5-formyltetrahydrofolic acid transport (reversible)
   5-formyltetrahydrofolic acid [cytoplasm] → 5-formyltetrahydrofolic acid [extracellular]

2177. choline transport
   choline [extracellular] + H+ [extracellular] → choline [cytoplasm] + H+ [cytoplasm]
   Genes: A0A0A8L2F0_9SACH

2178. Protein PNS1 (pH nine-sensitive protein 1)
   choline [cytoplasm] → choline [extracellular]
   Genes: A0A0A8L8H0_9SACH
   Note: NOTES: added after new annotation (PR #142)

2179. Protein PNS1 (pH nine-sensitive protein 1) (reversible)
   choline [extracellular] → choline [cytoplasm]
   Genes: A0A0A8L8H0_9SACH
   Note: NOTES: added after new annotation (PR #142)

2180. choline transport (reversible)
   choline [cytoplasm] → choline [cell envelope]
   Genes: A0A0A8L2F0_9SACH or A0A0A8L8H0_9SACH

2181. choline transport
   choline [cell envelope] → choline [cytoplasm]
   Genes: A0A0A8L2F0_9SACH or A0A0A8L8H0_9SACH

2182. CTP transport
   CMP [mitochondrion] + CTP [cytoplasm] + H+ [cytoplasm] → CMP [cytoplasm] + CTP [mitochondrion] + H+ [mitochondrion]
   Genes: A0A0A8L8C0_9SACH

2183. CTP transport, mitochondrion-mitochondrial membrane
   CTP [mitochondrion] → CTP [mitochondrial membrane]
   Genes: A0A0A8L8C0_9SACH

2184. CTP transport, mitochondrion-mitochondrial membrane (reversible)
   CTP [mitochondrial membrane] → CTP [mitochondrion]
   Genes: A0A0A8L8C0_9SACH

2185. CTP:phosphatidate cytidyltransferase, EC 2.7.7.41
   CTP + phosphatidate → diphosphate + H+ + CDP-diacylglycerol  (mitochondrion)
   Genes: A0A0A8L3G8_9SACH
   Note: NOTES: added after new annotation (PR #142)

2186. CTP:phosphatidate cytidyltransferase (reversible), EC 2.7.7.41
   diphosphate + H+ + CDP-diacylglycerol → CTP + phosphatidate  (mitochondrion)
   Genes: A0A0A8L3G8_9SACH
   Note: NOTES: added after new annotation (PR #142)

2187. CTP/CMP antiport
   CMP [mitochondrion] + CTP [cytoplasm] + 2 H+ [cytoplasm] → CMP [cytoplasm] + CTP [mitochondrion] + 2 H+ [mitochondrion]
   Genes: A0A0A8L8C0_9SACH

2188. ergosterol transport
   ergosterol [extracellular] → ergosterol [cytoplasm]
   Genes: A0A0A8LBS6_9SACH or A0A0A8L2J0_9SACH or A0A0A8L5W9_9SACH

2189. ergosterol transport
   ergosterol [cytoplasm] → ergosterol [lipid particle]

2190. ergosterol transport (reversible)
   ergosterol [lipid particle] → ergosterol [cytoplasm]

2191. ergosterol transport
   ergosterol [cytoplasm] → ergosterol [cell envelope]
   Genes: A0A0A8LBS6_9SACH or A0A0A8L2J0_9SACH or A0A0A8L5W9_9SACH

2192. ergosterol transport
   ergosterol [cell envelope] → ergosterol [cytoplasm]
   Genes: A0A0A8LBS6_9SACH or A0A0A8L2J0_9SACH or A0A0A8L5W9_9SACH

2193. ergosterol transport, cytoplasm-ER membrane
   ergosterol [cytoplasm] → ergosterol [endoplasmic reticulum membrane]

2194. ergosterol transport, cytoplasm-ER membrane (reversible)
   ergosterol [endoplasmic reticulum membrane] → ergosterol [cytoplasm]

2195. ergosterol transport (reversible)
   ergosterol [cytoplasm] → ergosterol [extracellular]
   Genes: A0A0A8LBS6_9SACH or A0A0A8L2J0_9SACH or A0A0A8L5W9_9SACH

2196. ergosterol transport (reversible)
   ergosterol [cytoplasm] → ergosterol [endoplasmic reticulum]

2197. ergosterol transport
   ergosterol [endoplasmic reticulum] → ergosterol [cytoplasm]

2198. ergosterol transport, ER-ER membrane
   ergosterol [endoplasmic reticulum] → ergosterol [endoplasmic reticulum membrane]

2199. ergosterol transport, ER-ER membrane (reversible)
   ergosterol [endoplasmic reticulum membrane] → ergosterol [endoplasmic reticulum]

2200. ethanolamine transport
   ethanolamine [extracellular] → ethanolamine [cytoplasm]
   Genes: A0A0A8L2F0_9SACH

2201. ethanolamine transport (reversible)
   ethanolamine [cytoplasm] → ethanolamine [extracellular]
   Genes: A0A0A8L2F0_9SACH

2202. folic acid transport
   folate [extracellular] → folate [cytoplasm]

2203. folic acid transport (reversible)
   folate [cytoplasm] → folate [extracellular]

2204. guanine transport
   guanine [extracellular] + H+ [extracellular] → guanine [cytoplasm] + H+ [cytoplasm]
   Genes: A0A0A8L4N8_9SACH or A0A0A8L3U7_9SACH

2205. guanine transport
   guanine [cytoplasm] → guanine [mitochondrion]

2206. guanine transport (reversible)
   guanine [mitochondrion] → guanine [cytoplasm]

2207. guanine transport (reversible)
   guanine [cytoplasm] + H+ [cytoplasm] → guanine [extracellular] + H+ [extracellular]
   Genes: A0A0A8L4N8_9SACH or A0A0A8L3U7_9SACH

2208. isopentenyl diphosphate transport
   isopentenyl diphosphate [cytoplasm] → isopentenyl diphosphate [mitochondrion]

2209. isopentenyl diphosphate transport (reversible)
   isopentenyl diphosphate [mitochondrion] → isopentenyl diphosphate [cytoplasm]

2210. L-arganine transport
   H+ [extracellular] + L-arginine [extracellular] → H+ [cytoplasm] + L-arginine [cytoplasm]
   Genes: A0A0A8L199_9SACH or A0A0A8L8A9_9SACH or A0A0A8L3L9_9SACH or A0A0A8L0R6_9SACH or A0A0A8L147_9SACH or A0A0A8L0D3_9SACH or A0A0A8L1P9_9SACH

2211. L-arganine transport
   H+ [vacuole] + L-arginine [cytoplasm] → H+ [cytoplasm] + L-arginine [vacuole]
   Genes: A0A0A8L3Y4_9SACH or A0A0A8L5T3_9SACH

2212. Probable vacuolar amino acid transporter YPQ3 (PQ-loop repeat-containing protein 3) (Protein RTC2) (Restriction of telomere capping protein 2)
   L-arginine [vacuole] → L-arginine [cytoplasm]
   Genes: A0A0A8L3Y4_9SACH or A0A0A8L832_9SACH
   Note: NOTES: added after new annotation (PR #142)

2213. arginine transport
   H+ [cytoplasm] + L-arginine [cytoplasm] → H+ [mitochondrion] + L-arginine [mitochondrion]
   Genes: A0A0A8L3Y4_9SACH

2214. L-arganine transport (reversible)
   H+ [cytoplasm] + L-arginine [cytoplasm] → H+ [extracellular] + L-arginine [extracellular]
   Genes: A0A0A8L199_9SACH or A0A0A8L8A9_9SACH or A0A0A8L3L9_9SACH or A0A0A8L0R6_9SACH or A0A0A8L147_9SACH or A0A0A8L0D3_9SACH or A0A0A8L1P9_9SACH

2215. Probable vacuolar amino acid transporter YPQ3 (PQ-loop repeat-containing protein 3) (Protein RTC2) (Restriction of telomere capping protein 2) (reversible)
   L-arginine [cytoplasm] → L-arginine [vacuole]
   Genes: A0A0A8L3Y4_9SACH or A0A0A8L832_9SACH
   Note: NOTES: added after new annotation (PR #142)

2216. ATP:L-arginine Nomega-phosphotransferase (reversible), EC 2.7.3.3
   ATP + L-arginine → ADP + H+ + N(omega)-phospho-L-arginine  (cytoplasm)
   Note: NOTES: added after the Biolog update (PR #149); rhea:22940;N(omega)-phospho-L-arginine_P Source

2217. ATP:L-arginine Nomega-phosphotransferase, EC 2.7.3.3
   ADP + H+ + N(omega)-phospho-L-arginine → ATP + L-arginine  (cytoplasm)
   Note: NOTES: added after the Biolog update (PR #149); rhea:22940;N(omega)-phospho-L-arginine_P Source

2218. L-arginine phosphate transport in/out via proton symport (reversible)
   H+ [cytoplasm] + N(omega)-phospho-L-arginine [cytoplasm] → H+ [extracellular] + N(omega)-phospho-L-arginine [extracellular]
   Note: NOTES: added after the Biolog update (PR #149); seed:rxn05502;N(omega)-phospho-L-arginine_P Source

2219. L-arginine phosphate transport in/out via proton symport
   H+ [extracellular] + N(omega)-phospho-L-arginine [extracellular] → H+ [cytoplasm] + N(omega)-phospho-L-arginine [cytoplasm]
   Note: NOTES: added after the Biolog update (PR #149); seed:rxn05502;N(omega)-phospho-L-arginine_P Source

2220. L-asparagine transport
   H+ [extracellular] + L-asparagine [extracellular] → H+ [cytoplasm] + L-asparagine [cytoplasm]
   Genes: A0A0A8L199_9SACH or A0A0A8L8A9_9SACH or A0A0A8L0R6_9SACH or A0A0A8L5K9_9SACH or A0A0A8L7G4_9SACH or A0A0A8L147_9SACH or A0A0A8L0D3_9SACH

2221. L-asparagine transport
   H+ [vacuole] + L-asparagine [cytoplasm] → H+ [cytoplasm] + L-asparagine [vacuole]
   Genes: A0A0A8L695_9SACH

2222. asparagine transport
   L-asparagine [cytoplasm] → L-asparagine [mitochondrion]
   Genes: A0A0A8L199_9SACH or A0A0A8L8A9_9SACH or A0A0A8L0R6_9SACH or A0A0A8L147_9SACH or A0A0A8L0D3_9SACH

2223. L-asparagine transport (reversible)
   H+ [cytoplasm] + L-asparagine [cytoplasm] → H+ [extracellular] + L-asparagine [extracellular]
   Genes: A0A0A8L199_9SACH or A0A0A8L8A9_9SACH or A0A0A8L0R6_9SACH or A0A0A8L5K9_9SACH or A0A0A8L7G4_9SACH or A0A0A8L147_9SACH or A0A0A8L0D3_9SACH

2224. L-aspartate transport
   H+ [vacuole] + L-aspartate [vacuole] → H+ [cytoplasm] + L-aspartate [cytoplasm]
   Genes: A0A0A8L815_9SACH

2225. L-glutamate transport
   H+ [vacuole] + L-glutamate [vacuole] → H+ [cytoplasm] + L-glutamate [cytoplasm]
   Genes: A0A0A8L815_9SACH

2226. L-histidine transport, vacuolar
   H+ [vacuole] + L-histidine [cytoplasm] → H+ [cytoplasm] + L-histidine [vacuole]
   Genes: A0A0A8L3Y4_9SACH or A0A0A8L5T3_9SACH or A0A0A8LAS9_9SACH

2227. Probable vacuolar amino acid transporter YPQ3 (PQ-loop repeat-containing protein 3) (Protein RTC2) (Restriction of telomere capping protein 2)
   L-histidine [vacuole] → L-histidine [cytoplasm]
   Genes: A0A0A8L3Y4_9SACH or A0A0A8L832_9SACH
   Note: NOTES: added after new annotation (PR #142)

2228. L-histidine transport, mitochondrial
   L-histidine [cytoplasm] → L-histidine [mitochondrion]
   Genes: A0A0A8L3Y4_9SACH

2229. L-histidine transport (reversible)
   H+ [cytoplasm] + L-histidine [cytoplasm] → H+ [extracellular] + L-histidine [extracellular]
   Genes: A0A0A8L199_9SACH or A0A0A8L8A9_9SACH or A0A0A8L0R6_9SACH or A0A0A8L147_9SACH or A0A0A8L0D3_9SACH

2230. L-histidine transport
   H+ [extracellular] + L-histidine [extracellular] → H+ [cytoplasm] + L-histidine [cytoplasm]
   Genes: A0A0A8L199_9SACH or A0A0A8L8A9_9SACH or A0A0A8L0R6_9SACH or A0A0A8L147_9SACH or A0A0A8L0D3_9SACH

2231. Probable vacuolar amino acid transporter YPQ3 (PQ-loop repeat-containing protein 3) (Protein RTC2) (Restriction of telomere capping protein 2) (reversible)
   L-histidine [cytoplasm] → L-histidine [vacuole]
   Genes: A0A0A8L3Y4_9SACH or A0A0A8L832_9SACH
   Note: NOTES: added after new annotation (PR #142)

2232. L-leucine transport, vacuoluar
   H+ [vacuole] + L-leucine [cytoplasm] → H+ [cytoplasm] + L-leucine [vacuole]
   Genes: A0A0A8L695_9SACH

2233. L-leucine transport
   H+ [extracellular] + L-leucine [extracellular] → H+ [cytoplasm] + L-leucine [cytoplasm]
   Genes: A0A0A8L199_9SACH or A0A0A8L8A9_9SACH or A0A0A8L0R6_9SACH or A0A0A8L147_9SACH or A0A0A8L0D3_9SACH

2234. L-leucine transport (reversible)
   H+ [cytoplasm] + L-leucine [cytoplasm] → H+ [extracellular] + L-leucine [extracellular]
   Genes: A0A0A8L199_9SACH or A0A0A8L8A9_9SACH or A0A0A8L0R6_9SACH or A0A0A8L147_9SACH or A0A0A8L0D3_9SACH

2235. L-lysine transport
   H+ [vacuole] + L-lysine [cytoplasm] → H+ [cytoplasm] + L-lysine [vacuole]
   Genes: A0A0A8L3Y4_9SACH or A0A0A8L5T3_9SACH or A0A0A8LAS9_9SACH

2236. Probable vacuolar amino acid transporter YPQ3 (PQ-loop repeat-containing protein 3) (Protein RTC2) (Restriction of telomere capping protein 2)
   L-lysine [vacuole] → L-lysine [cytoplasm]
   Genes: A0A0A8L3Y4_9SACH or A0A0A8L832_9SACH
   Note: NOTES: added after new annotation (PR #142)

2237. lysine transport
   L-lysine [cytoplasm] → L-lysine [mitochondrion]
   Genes: A0A0A8L3Y4_9SACH

2238. L-lysine transport (reversible)
   H+ [cytoplasm] + L-lysine [cytoplasm] → H+ [extracellular] + L-lysine [extracellular]
   Genes: A0A0A8L199_9SACH or A0A0A8L8A9_9SACH or A0A0A8L3L9_9SACH or A0A0A8L0R6_9SACH or A0A0A8L147_9SACH or A0A0A8L0D3_9SACH or A0A0A8L1P9_9SACH

2239. L-lysine transport
   H+ [extracellular] + L-lysine [extracellular] → H+ [cytoplasm] + L-lysine [cytoplasm]
   Genes: A0A0A8L199_9SACH or A0A0A8L8A9_9SACH or A0A0A8L3L9_9SACH or A0A0A8L0R6_9SACH or A0A0A8L147_9SACH or A0A0A8L0D3_9SACH or A0A0A8L1P9_9SACH

2240. Probable vacuolar amino acid transporter YPQ3 (PQ-loop repeat-containing protein 3) (Protein RTC2) (Restriction of telomere capping protein 2) (reversible)
   L-lysine [cytoplasm] → L-lysine [vacuole]
   Genes: A0A0A8L3Y4_9SACH or A0A0A8L832_9SACH
   Note: NOTES: added after new annotation (PR #142)

2241. L-phenylalanine transport
   H+ [extracellular] + L-phenylalanine [extracellular] → H+ [cytoplasm] + L-phenylalanine [cytoplasm]
   Genes: A0A0A8L199_9SACH or A0A0A8L8A9_9SACH or A0A0A8L0R6_9SACH or A0A0A8L147_9SACH or A0A0A8L0D3_9SACH

2242. phenylalanine transport
   L-phenylalanine [cytoplasm] → L-phenylalanine [mitochondrion]

2243. L-phenylalanine transport (reversible)
   H+ [cytoplasm] + L-phenylalanine [cytoplasm] → H+ [extracellular] + L-phenylalanine [extracellular]
   Genes: A0A0A8L199_9SACH or A0A0A8L8A9_9SACH or A0A0A8L0R6_9SACH or A0A0A8L147_9SACH or A0A0A8L0D3_9SACH

2244. L-proline transport
   H+ [extracellular] + L-proline [extracellular] → H+ [cytoplasm] + L-proline [cytoplasm]
   Genes: A0A0A8L199_9SACH or A0A0A8L8A9_9SACH or A0A0A8L0R6_9SACH or A0A0A8LAL6_9SACH or A0A0A8LBX2_9SACH or A0A0A8L147_9SACH or A0A0A8L0D3_9SACH

2245. L-proline transport
   L-proline [cytoplasm] → L-proline [mitochondrion]

2246. L-proline:tRNA(Pro) ligase (AMP-forming), EC 6.1.1.15
   ATP + L-proline + tRNA(Pro) → AMP + diphosphate + Pro-tRNA(Pro)  (mitochondrion)
   Genes: A0A0A8L9Y0_9SACH
   Note: NOTES: added after new annotation (PR #142)

2247. L-proline transport (reversible)
   L-proline [mitochondrion] → L-proline [cytoplasm]

2248. L-proline transport (reversible)
   H+ [cytoplasm] + L-proline [cytoplasm] → H+ [extracellular] + L-proline [extracellular]
   Genes: A0A0A8L199_9SACH or A0A0A8L8A9_9SACH or A0A0A8L0R6_9SACH or A0A0A8LAL6_9SACH or A0A0A8LBX2_9SACH or A0A0A8L147_9SACH or A0A0A8L0D3_9SACH

2249. L-serine transport
   H+ [extracellular] + L-serine [extracellular] → H+ [cytoplasm] + L-serine [cytoplasm]
   Genes: A0A0A8L199_9SACH or A0A0A8L8A9_9SACH or A0A0A8L0R6_9SACH or A0A0A8L5K9_9SACH or A0A0A8L9X3_9SACH or A0A0A8LBV3_9SACH or A0A0A8L7G4_9SACH or A0A0A8L147_9SACH or A0A0A8L0D3_9SACH

2250. L-serine transport
   L-serine [cytoplasm] → L-serine [endoplasmic reticulum]
   Genes: A0A0A8L199_9SACH or A0A0A8L8A9_9SACH or A0A0A8L0R6_9SACH or A0A0A8L147_9SACH or A0A0A8L0D3_9SACH

2251. L-serine transport (reversible)
   L-serine [endoplasmic reticulum] → L-serine [cytoplasm]
   Genes: A0A0A8L199_9SACH or A0A0A8L8A9_9SACH or A0A0A8L0R6_9SACH or A0A0A8L147_9SACH or A0A0A8L0D3_9SACH

2252. serine transport
   L-serine [cytoplasm] → L-serine [mitochondrion]
   Genes: A0A0A8L199_9SACH or A0A0A8L8A9_9SACH or A0A0A8L0R6_9SACH or A0A0A8L147_9SACH or A0A0A8L0D3_9SACH

2253. serine transport (reversible)
   L-serine [mitochondrion] → L-serine [cytoplasm]
   Genes: A0A0A8L199_9SACH or A0A0A8L8A9_9SACH or A0A0A8L0R6_9SACH or A0A0A8L147_9SACH or A0A0A8L0D3_9SACH

2254. L-serine transport, cytoplasm-ER membrane
   L-serine [cytoplasm] → L-serine [endoplasmic reticulum membrane]
   Genes: A0A0A8L199_9SACH or A0A0A8L8A9_9SACH or A0A0A8L0R6_9SACH or A0A0A8L147_9SACH or A0A0A8L0D3_9SACH

2255. L-serine transport, cytoplasm-ER membrane (reversible)
   L-serine [endoplasmic reticulum membrane] → L-serine [cytoplasm]
   Genes: A0A0A8L199_9SACH or A0A0A8L8A9_9SACH or A0A0A8L0R6_9SACH or A0A0A8L147_9SACH or A0A0A8L0D3_9SACH

2256. L-serine transport (reversible)
   H+ [cytoplasm] + L-serine [cytoplasm] → H+ [extracellular] + L-serine [extracellular]
   Genes: A0A0A8L199_9SACH or A0A0A8L8A9_9SACH or A0A0A8L0R6_9SACH or A0A0A8L5K9_9SACH or A0A0A8L9X3_9SACH or A0A0A8LBV3_9SACH or A0A0A8L7G4_9SACH or A0A0A8L147_9SACH or A0A0A8L0D3_9SACH

2257. L-threonine transport
   H+ [extracellular] + L-threonine [extracellular] → H+ [cytoplasm] + L-threonine [cytoplasm]
   Genes: A0A0A8L199_9SACH or A0A0A8L8A9_9SACH or A0A0A8L0R6_9SACH or A0A0A8L147_9SACH or A0A0A8L0D3_9SACH

2258. threonine transport
   L-threonine [cytoplasm] → L-threonine [mitochondrion]
   Genes: A0A0A8L199_9SACH or A0A0A8L8A9_9SACH or A0A0A8L0R6_9SACH or A0A0A8L147_9SACH or A0A0A8L0D3_9SACH

2259. L-threonine transport, vacuoluar
   L-threonine [cytoplasm] → L-threonine [vacuole]
   Note: NOTES: added after the Biolog update (PR #149); L-threonine_N Source

2260. L-threonine transport, vacuoluar (reversible)
   L-threonine [vacuole] → L-threonine [cytoplasm]
   Note: NOTES: added after the Biolog update (PR #149); L-threonine_N Source

2261. L-threonine transport (reversible)
   H+ [cytoplasm] + L-threonine [cytoplasm] → H+ [extracellular] + L-threonine [extracellular]
   Genes: A0A0A8L199_9SACH or A0A0A8L8A9_9SACH or A0A0A8L0R6_9SACH or A0A0A8L147_9SACH or A0A0A8L0D3_9SACH

2262. L-tryptophan transport
   H+ [extracellular] + L-tryptophan [extracellular] → H+ [cytoplasm] + L-tryptophan [cytoplasm]
   Genes: A0A0A8L199_9SACH or A0A0A8L8A9_9SACH or A0A0A8L0R6_9SACH or A0A0A8L147_9SACH or A0A0A8L0D3_9SACH

2263. tryptophan transport
   L-tryptophan [cytoplasm] → L-tryptophan [mitochondrion]

2264. L-tryptophan transport (reversible)
   H+ [cytoplasm] + L-tryptophan [cytoplasm] → H+ [extracellular] + L-tryptophan [extracellular]
   Genes: A0A0A8L199_9SACH or A0A0A8L8A9_9SACH or A0A0A8L0R6_9SACH or A0A0A8L147_9SACH or A0A0A8L0D3_9SACH

2265. L-tyrosine transport
   H+ [vacuole] + L-tyrosine [cytoplasm] → H+ [cytoplasm] + L-tyrosine [vacuole]
   Genes: A0A0A8L5T3_9SACH or A0A0A8L695_9SACH

2266. L-tyrosine transport
   H+ [extracellular] + L-tyrosine [extracellular] → H+ [cytoplasm] + L-tyrosine [cytoplasm]
   Genes: A0A0A8L199_9SACH or A0A0A8L8A9_9SACH or A0A0A8L0R6_9SACH or A0A0A8L147_9SACH or A0A0A8L0D3_9SACH

2267. tyrosine transport
   L-tyrosine [cytoplasm] → L-tyrosine [mitochondrion]

2268. tyrosine transport
   L-tyrosine [cytoplasm] → L-tyrosine [peroxisome]

2269. tyrosine transport (reversible)
   L-tyrosine [peroxisome] → L-tyrosine [cytoplasm]

2270. L-tyrosine transport (reversible)
   H+ [cytoplasm] + L-tyrosine [cytoplasm] → H+ [extracellular] + L-tyrosine [extracellular]
   Genes: A0A0A8L199_9SACH or A0A0A8L8A9_9SACH or A0A0A8L0R6_9SACH or A0A0A8L147_9SACH or A0A0A8L0D3_9SACH

2271. L-valine transport
   H+ [extracellular] + L-valine [extracellular] → H+ [cytoplasm] + L-valine [cytoplasm]
   Genes: A0A0A8L199_9SACH or A0A0A8L8A9_9SACH or A0A0A8L0R6_9SACH or A0A0A8L147_9SACH or A0A0A8L0D3_9SACH

2272. valine transport
   L-valine [cytoplasm] → L-valine [mitochondrion]

2273. valine transport (reversible)
   L-valine [mitochondrion] → L-valine [cytoplasm]

2274. L-valine transport (reversible)
   H+ [cytoplasm] + L-valine [cytoplasm] → H+ [extracellular] + L-valine [extracellular]
   Genes: A0A0A8L199_9SACH or A0A0A8L8A9_9SACH or A0A0A8L0R6_9SACH or A0A0A8L147_9SACH or A0A0A8L0D3_9SACH

2275. nicotinate transport
   nicotinate [extracellular] → nicotinate [cytoplasm]
   Genes: A0A0A8L3D1_9SACH or A0A0A8L102_9SACH

2276. nicotinate transport
   H+ [cytoplasm] + nicotinate [cytoplasm] → H+ [mitochondrion] + nicotinate [mitochondrion]
   Note: NOTES: added after Gapfilling (PR #185); MNXR101858

2277. nicotinate transport (reversible)
   H+ [mitochondrion] + nicotinate [mitochondrion] → H+ [cytoplasm] + nicotinate [cytoplasm]
   Note: NOTES: added after Gapfilling (PR #185); MNXR101858

2278. nicotinate transport (reversible)
   nicotinate [cytoplasm] → nicotinate [extracellular]
   Genes: A0A0A8L3D1_9SACH or A0A0A8L102_9SACH

2279. octadecanoate (n-C18:0) transport
   stearate [cytoplasm] → stearate [peroxisome]
   Genes: A0A0A8L1L2_9SACH and A0A0A8LAC6_9SACH

2280. octadecanoate (n-C18:0) transport (reversible)
   stearate [peroxisome] → stearate [cytoplasm]
   Genes: A0A0A8L1L2_9SACH and A0A0A8LAC6_9SACH

2281. stearate [cytoplasm] SLIME rxn
   stearate → 0.283475 fatty acid backbone + 0.284483 C18:0 chain  (cytoplasm)
   Note: NOTES: pseudo-reaction part of the SLIMEr formalism (PR #112); units in mg/gDWh

2282. stearate transport, cytoplasm-ER membrane
   stearate [cytoplasm] → stearate [endoplasmic reticulum membrane]

2283. stearate transport, cytoplasm-ER membrane (reversible)
   stearate [endoplasmic reticulum membrane] → stearate [cytoplasm]

2284. octadecanoate (n-C18:0) transport, cytoplasm-lipid particle
   stearate [cytoplasm] → stearate [lipid particle]

2285. octadecanoate (n-C18:0) transport, cytoplasm-lipid particle (reversible)
   stearate [lipid particle] → stearate [cytoplasm]

2286. octadecanoate (n-C18:0) transport (reversible)
   stearate [cytoplasm] → stearate [extracellular]

2287. octadecanoate (n-C18:0) transport
   stearate [extracellular] → stearate [cytoplasm]

2288. stearate transport, cell envelope-cytoplasm (reversible)
   stearate [cytoplasm] → stearate [cell envelope]

2289. stearate transport, cell envelope-cytoplasm
   stearate [cell envelope] → stearate [cytoplasm]

2290. stearate transport, mitochondrial membrane-cytoplasm (reversible)
   stearate [cytoplasm] → stearate [mitochondrial membrane]

2291. stearate transport, mitochondrial membrane-cytoplasm
   stearate [mitochondrial membrane] → stearate [cytoplasm]

2292. pantothenate transport
   (R)-pantothenate [extracellular] + H+ [extracellular] → (R)-pantothenate [cytoplasm] + H+ [cytoplasm]
   Genes: A0A0A8L120_9SACH

2293. pantothenate transport (reversible)
   (R)-pantothenate [cytoplasm] + H+ [cytoplasm] → (R)-pantothenate [extracellular] + H+ [extracellular]
   Genes: A0A0A8L120_9SACH

2294. potassium transport
   H+ [extracellular] + potassium [extracellular] → H+ [cytoplasm] + potassium [cytoplasm]
   Genes: A0A0A8L1T2_9SACH or A0A0A8L9D8_9SACH

2295. potassium transport (reversible)
   H+ [cytoplasm] + potassium [cytoplasm] → H+ [extracellular] + potassium [extracellular]
   Genes: A0A0A8L1T2_9SACH or A0A0A8L9D8_9SACH

2296. Vacuolar cation-chloride cotransporter 1 (Vacuolar homolog of CCC family protein 1) (reversible), EC 3.6.3.7
   potassium [cytoplasm] + sodium [cytoplasm] + chloride [cytoplasm] → sodium [vacuole] + potassium [vacuole] + chloride [vacuole]
   Genes: A0A0A8LCB8_9SACH
   Note: NOTES: added after new annotation (PR #142)

2297. Vacuolar cation-chloride cotransporter 1 (Vacuolar homolog of CCC family protein 1), EC 3.6.3.7
   sodium [vacuole] + potassium [vacuole] + chloride [vacuole] → potassium [cytoplasm] + sodium [cytoplasm] + chloride [cytoplasm]
   Genes: A0A0A8LCB8_9SACH
   Note: NOTES: added after new annotation (PR #142)

2298. Anion/proton exchange transporter GEF1 (CLC protein GEF1) (ClC-A) (ClC-Y1) (Voltage-gated chloride channel) [Cleaved into: GEF1 N-terminal; GEF1 C-terminal] (reversible)
   chloride [cytoplasm] → chloride [Golgi]
   Genes: A0A0A8LAG1_9SACH
   Note: NOTES: added after new annotation (PR #142)

2299. Anion/proton exchange transporter GEF1 (CLC protein GEF1) (ClC-A) (ClC-Y1) (Voltage-gated chloride channel) [Cleaved into: GEF1 N-terminal; GEF1 C-terminal]
   chloride [Golgi] → chloride [cytoplasm]
   Genes: A0A0A8LAG1_9SACH
   Note: NOTES: added after new annotation (PR #142)

2300. chloride transport (reversible)
   chloride [cytoplasm] → chloride [extracellular]
   Genes: A0A0A8L1P3_9SACH
   Note: NOTES:added for BiomassUpdate (PR #174)

2301. chloride transport
   chloride [extracellular] → chloride [cytoplasm]
   Genes: A0A0A8L1P3_9SACH
   Note: NOTES:added for BiomassUpdate (PR #174)

2302. spermidine excretion
   spermidine [cytoplasm] → spermidine [extracellular]
   Genes: A0A0A8L133_9SACH Closed in the default model.

2303. spermidine transport
   H+ [cytoplasm] + spermidine [extracellular] → H+ [extracellular] + spermidine [cytoplasm]
   Genes: A0A0A8L199_9SACH or A0A0A8L578_9SACH or A0A0A8L5D6_9SACH or A0A0A8LD74_9SACH or A0A0A8L8A9_9SACH or A0A0A8L0R6_9SACH or A0A0A8L147_9SACH or A0A0A8L0D3_9SACH

2304. spermidine transport
   H+ [vacuole] + spermidine [cytoplasm] → H+ [cytoplasm] + spermidine [vacuole]
   Genes: A0A0A8LD74_9SACH

2305. spermidine transport (reversible)
   H+ [cytoplasm] + spermidine [vacuole] → H+ [vacuole] + spermidine [cytoplasm]
   Genes: A0A0A8LD74_9SACH

2306. spermidine transport (reversible)
   H+ [extracellular] + spermidine [cytoplasm] → H+ [cytoplasm] + spermidine [extracellular]
   Genes: A0A0A8L199_9SACH or A0A0A8L578_9SACH or A0A0A8L5D6_9SACH or A0A0A8LD74_9SACH or A0A0A8L8A9_9SACH or A0A0A8L0R6_9SACH or A0A0A8L147_9SACH or A0A0A8L0D3_9SACH

2307. spermine transport
   H+ [cytoplasm] + spermine [extracellular] → H+ [extracellular] + spermine [cytoplasm]
   Genes: A0A0A8L7S4_9SACH or A0A0A8LD74_9SACH

2308. spermine transport
   H+ [vacuole] + spermine [cytoplasm] → H+ [cytoplasm] + spermine [vacuole]
   Genes: A0A0A8L7S4_9SACH or A0A0A8LD74_9SACH

2309. spermine transport (reversible)
   H+ [cytoplasm] + spermine [vacuole] → H+ [vacuole] + spermine [cytoplasm]
   Genes: A0A0A8L7S4_9SACH or A0A0A8LD74_9SACH

2310. spermine transport (reversible)
   H+ [extracellular] + spermine [cytoplasm] → H+ [cytoplasm] + spermine [extracellular]
   Genes: A0A0A8L7S4_9SACH or A0A0A8LD74_9SACH

2311. taurine transport
   taurine [cytoplasm] → taurine [extracellular]

2312. taurine transport (reversible)
   taurine [extracellular] → taurine [cytoplasm]

2313. trehalose transporter
   H+ [cytoplasm] + trehalose [cytoplasm] → H+ [extracellular] + trehalose [extracellular]
   Genes: A0A0A8LDX5_9SACH or A0A0A8LDX5_9SACH or A0A0A8LDX5_9SACH

2314. trehalose transporter (reversible)
   H+ [extracellular] + trehalose [extracellular] → H+ [cytoplasm] + trehalose [cytoplasm]
   Genes: A0A0A8LDX5_9SACH or A0A0A8LDX5_9SACH or A0A0A8LDX5_9SACH

2315. trehalose vacuolar transport
   trehalose [cytoplasm] → trehalose [vacuole]

2316. trehalose vacuolar transport (reversible)
   trehalose [vacuole] → trehalose [cytoplasm]

2317. inositolphosphotransferase (PI (1-16:0, 2-16:1) MIPC-A (C24)), EC 2.-.-.-
   mannosylinositol phosphorylceramide A (C24) [Golgi] + 1-phosphatidyl-1D-myo-inositol (1-16:0, 2-16:1) [Golgi membrane] → inositol phosphomannosylinositol phosphoceramide A (C24) [Golgi] + diglyceride (1-16:0, 2-16:1) [Golgi membrane]
   Genes: A0A0A8L6F2_9SACH

2318. inositolphosphotransferase (PI (1-16:1, 2-16:1) MIPC-A (C24)), EC 2.-.-.-
   mannosylinositol phosphorylceramide A (C24) [Golgi] + 1-phosphatidyl-1D-myo-inositol (1-16:1, 2-16:1) [Golgi membrane] → inositol phosphomannosylinositol phosphoceramide A (C24) [Golgi] + diglyceride (1-16:1, 2-16:1) [Golgi membrane]
   Genes: A0A0A8L6F2_9SACH